Butanoate metabolism in Streptococcus agalactiae A909
Subsystem of AGORA 1.03 Streptococcus agalactiae A909, a genome-scale metabolic model of Streptococcus agalactiae A909. It holds 7 reactions and 8 genes.

reaction | equation | compartment | EC | gene rule | PMID
acetolactate decarboxylase | (S)-2-Acetolactate + H+ => (R)-Acetoin + CO2 | cytosol | 4.1.1.5 | g.352.peg.199 | -
acetoin dehydrogenase | (R)-Acetoin + NAD+ => Diacetyl + H+ + NADH | cytosol | 1.1.1.303 | g.352.peg.1231 | -
acetoin dehydrogenase complex | (R)-Acetoin + CoA + NAD+ <=> acetaldehyde + Acetyl-CoA + H+ + NADH | cytosol | - | g.352.peg.2063 and g.352.peg.2111 and g.352.peg.2100 and g.352.peg.2078 | -
R R butanediol dehydrogenase | R R 2 3 Butanediol + NAD+ <=> (R)-Acetoin + H+ + NADH | cytosol | 1.1.1.4 | g.352.peg.1231 | -
acetoacetyl-CoA reductase reversible | Acetoacetyl-CoA + H+ + NADPH => (S)-3-hydroxybutanoyl-CoA(4-) + NADP+ | cytosol | - | g.352.peg.171 or g.352.peg.171 | -
succinate-semialdehyde dehydrogenase (NAD), reversible | H2O + NAD+ + Succinic semialdehyde <=> 2 H+ + NADH + Succinate | cytosol | - | g.352.peg.349 | -
succinate-semialdehyde dehydrogenase (NADP), reversible | H2O + NADP+ + Succinic semialdehyde <=> 2 H+ + NADPH + Succinate | cytosol | - | g.352.peg.349 | -